iPP668 (opencobra/m_model_collection): Valine, leucine, and isoleucine metabolism
Organism: an organism or community that the file does not name
20 reactions.
The model file names no subsystems; reactions are grouped by the subsystem or pathway that their identifiers have in BiGG, VMH, KEGG or MetaCyc, so a group may be only a fragment of its pathway.

1. 2 aceto 2 hydroxybutanoate synthase  mitochondrial, EC 2.2.1.6
   2obut + h + pyr -> 2ahbut + co2  (mitochondria)

2. Ketol acid reductoisomerase  2 Aceto 2 hydroxybutanoate   mitochondrial, EC 1.1.1.86
   2ahbut + nadph + h -> nadp + 23dhmp  (mitochondria)

3. Dihydroxy acid dehydratase  2 3 dihydroxy 3 methylpentanoate   mitochondrial, EC 4.2.1.9
   23dhmp -> 3mop + h2o  (mitochondria)

4. Isoleucine transaminase  mitochondrial, EC 2.6.1.42
   ile-L + akg <-> 3mop + glu-L  (mitochondria)

5. Leucine transaminase  mitochondrial, EC 2.6.1.42, 2.6.1.6, 2.6.1.67
   akg + leu-L <-> 4mop + glu-L  (mitochondria)

6. Acetolactate synthase  mitochondrial, EC 2.2.1.6
   h + 2 pyr -> alac-S + co2  (mitochondria)

7. Acetohydroxy acid isomeroreductase  mitochondrial, EC 1.1.1.383, 1.1.1.86
   alac-S + nadph + h -> 23dhmb + nadp  (mitochondria)

8. Dihydroxy acid dehydratase  2 3 dihydroxy 3 methylbutanoate   mitochondrial, EC 4.2.1.9
   23dhmb -> h2o + 3mob  (mitochondria)

9. 2 isopropylmalate synthase  mitochondrial, EC 2.3.3.13
   accoa + h2o + 3mob -> coa + 3c3hmp + h  (mitochondria)

10. Isoleucine transaminase, EC 2.6.1.42
   akg + ile-L <-> glu-L + 3mop  (cytoplasm)

11. Leucine transaminase, EC 2.6.1.42, 2.6.1.6, 2.6.1.67
   leu-L + akg <-> glu-L + 4mop  (cytoplasm)

12. Valine transaminase, EC 2.6.1.42, 2.6.1.6
   akg + val-L <-> glu-L + 3mob  (cytoplasm)

13. 2-isopropylmalate synthase, EC 2.3.3.13
   accoa + 3mob + h2o -> h + 3c3hmp + coa  (cytoplasm)

14. 2-isopropylmalate hydratase, EC 4.2.1.33
   h2o + 2ippm <-> 3c3hmp  (cytoplasm)

15. 3-isopropylmalate dehydrogenase, EC 1.1.1.85
   3c2hmp + nad -> 3c4mop + h + nadh  (cytoplasm)

16. 2-Oxo-4-methyl-3-carboxypentanoate decarboxylation, EC 1.1.1.85
   3c4mop + h -> co2 + 4mop  (cytoplasm)

17. 3-isopropylmalate dehydratase, EC 4.2.1.33
   3c2hmp <-> h2o + 2ippm  (cytoplasm)

18. 2 oxo 4 methyl 3 carboxypentanoate decarboxylation, EC 1.1.1.85
   3c4mop + h -> 4mop + co2  (mitochondria)

19. L-threonine deaminase, EC 4.3.1.19
   thr-L -> 2obut + nh4  (cytoplasm)

20. Valine transaminase  mitochondiral, EC 2.6.1.42, 2.6.1.6
   val-L + akg -> glu-L + 3mob  (mitochondria)